A KEGG organism pathway
Organism: Arthrobacter sp. YC-RL1 (Prokaryotes > Bacteria > Actinomycetota > Arthrobacter)
Genes are placed on KEGG's reference pathway by orthology. The organism may not use every step.

[Reaction sequence 1 (genes listed for only part of it)]
Step 1: D-Ribulose 1,5-bisphosphate => 2-Phosphoglycolate + 3-Phospho-D-glycerate. Reaction R03140. No gene is listed for this step.
Step 2: 2-Phosphoglycolate => Glycolate. 2-Phosphoglycolate + H2O <=> Glycolate + Orthophosphate (R01334, EC 3.1.3.18). Catalysed by phosphoglycolate phosphatase: ATC04_08170.
Step 3: Glycolate + Oxygen <=> Glyoxylate + Hydrogen peroxide (R00475, EC 1.1.3.15). Catalysed by glycolate dehydrogenase FAD-linked subunit: ATC04_03160, ATC04_15435.
Step 4: Hydrogen peroxide => Oxygen. 2 Hydrogen peroxide <=> Oxygen + 2 H2O (R00009, EC 1.11.1.6). Catalysed by catalase: ATC04_14875.
Step 5: From the product of step 3: Glyoxylate + L-Glutamate => 2-Oxoglutarate + Glycine. Glycine + 2-Oxoglutarate <=> Glyoxylate + L-Glutamate (R00372, EC 2.6.1.44, 2.6.1.-). Catalysed by alanine-glyoxylate transaminase / serine-glyoxylate transaminase / serine-pyruvate transaminase: ATC04_13010; 2-aminoadipate transaminase: ATC04_03555.
* Alternative to step 5: Glyoxylate => Glycine. L-Alanine + Glyoxylate <=> Pyruvate + Glycine (R00369, EC 2.6.1.44, 2.6.1.-). Catalysed by alanine-glyoxylate transaminase / serine-glyoxylate transaminase / serine-pyruvate transaminase: ATC04_13010; 2-aminoadipate transaminase: ATC04_03555.
Step 6: Glycine => L-Serine. 5,10-Methylenetetrahydrofolate + Glycine + H2O <=> Tetrahydrofolate + L-Serine (R00945, EC 2.1.2.1). Catalysed by glycine hydroxymethyltransferase: ATC04_01725, ATC04_04495.
Step 7: L-Serine + Glyoxylate <=> Hydroxypyruvate + Glycine (R00588, EC 2.6.1.45). Catalysed by alanine-glyoxylate transaminase / serine-glyoxylate transaminase / serine-pyruvate transaminase: ATC04_13010.
Step 8: Hydroxypyruvate => D-Glycerate. Reaction R01388 or R01392. No gene is listed for this step.
Step 9: D-Glycerate => 3-Phospho-D-glycerate. Reaction R01514. No gene is listed for this step.
Step 10: From the product of step 7: Glycine => Ammonia. Glycine + Tetrahydrofolate + NAD+ <=> 5,10-Methylenetetrahydrofolate + Ammonia + CO2 + NADH + H+ (R01221, EC 1.4.1.27). Catalysed by glycine cleavage system P protein (glycine dehydrogenase): ATC04_04480; dihydrolipoyl dehydrogenase: ATC04_07490; glycine cleavage system T protein (aminomethyltransferase): ATC04_04485; glycine cleavage system H protein: ATC04_04490.

[Reaction sequence 2 (genes listed for only part of it)]
Step 1: Acetyl-CoA + Oxaloacetate <=> Citrate. Citrate + CoA <=> Acetyl-CoA + H2O + Oxaloacetate (R00351, EC 2.3.3.1, 2.3.3.5). Catalysed by citrate synthase: gltA (ATC04_06795); 2-methylcitrate synthase: ATC04_12350.
Step 2: Citrate <=> cis-Aconitate. Citrate <=> cis-Aconitate + H2O (R01325, EC 4.2.1.3). Catalysed by aconitate hydratase A / 2-methylisocitrate dehydratase: acnA (ATC04_07625).
Step 3: cis-Aconitate <=> Isocitrate. Isocitrate <=> cis-Aconitate + H2O (R01900, EC 4.2.1.3). Catalysed by aconitate hydratase A / 2-methylisocitrate dehydratase: acnA.
Step 4: Isocitrate => Glyoxylate. Isocitrate <=> Succinate + Glyoxylate (R00479, EC 4.1.3.1). Catalysed by isocitrate/methylisocitrate lyase: ATC04_16365.
Step 5: Acetyl-CoA + Glyoxylate <=> (S)-Malate. (S)-Malate + CoA <=> Acetyl-CoA + H2O + Glyoxylate (R00472, EC 2.3.3.9). Catalysed by malate synthase: ATC04_01185, ATC04_16370.
Step 6: (S)-Malate <=> Oxaloacetate. Reaction R00342. No gene is listed for this step.

[Further reactions]
* Acetyl-CoA => Acetoacetyl-CoA. 2 Acetyl-CoA <=> CoA + Acetoacetyl-CoA (R00238, EC 2.3.1.9). Catalysed by acetyl-CoA C-acetyltransferase: ATC04_01335, ATC04_01405, ATC04_03320, ATC04_08325, ATC04_09795, ATC04_10430.
* Propanoyl-CoA => (S)-Methylmalonyl-CoA. ATP + Propanoyl-CoA + HCO3- <=> ADP + Orthophosphate + (S)-Methylmalonyl-CoA (R01859, EC 6.4.1.3). Catalysed by acetyl-CoA/propionyl-CoA/long-chain acyl-CoA carboxylase, biotin carboxylase, biotin carboxyl carrier protein: ATC04_13930, ATC04_14890; propionyl-CoA/long-chain acyl-CoA carboxylase carboxyl transferase subunit: ATC04_13850.
* Glyoxylate => 2-Hydroxy-3-oxopropanoate. 2 Glyoxylate <=> 2-Hydroxy-3-oxopropanoate + CO2 (R00013, EC 4.1.1.47). Catalysed by tartronate-semialdehyde synthase: ATC04_02000.
* 2-Oxoglutarate + Glyoxylate => 2-Hydroxy-3-oxoadipate. 2-Hydroxy-3-oxoadipate + CO2 <=> 2-Oxoglutarate + Glyoxylate (R00474, EC 2.2.1.5). Catalysed by multifunctional 2-oxoglutarate metabolism enzyme: kgd (ATC04_11945).
* Glycolate => Glyoxylate. Glycolate + Acceptor <=> Glyoxylate + Reduced acceptor (R00476, EC 1.1.99.14). Catalysed by glycolate dehydrogenase FAD-linked subunit: ATC04_03160, ATC04_15435.
* L-Glutamate => L-Glutamine. ATP + L-Glutamate + Ammonia <=> ADP + Orthophosphate + L-Glutamine (R00253, EC 6.3.1.2). Catalysed by glutamine synthetase: ATC04_07425, ATC04_07450.
* Hydroxypyruvate <=> 2-Hydroxy-3-oxopropanoate (R01394, EC 5.3.1.22). Catalysed by hydroxypyruvate isomerase: ATC04_01990.
* D-Glycerate <=> 2-Hydroxy-3-oxopropanoate. D-Glycerate + NAD+ <=> 2-Hydroxy-3-oxopropanoate + NADH + H+ (R01745, EC 1.1.1.60). Catalysed by 2-hydroxy-3-oxopropionate reductase: ATC04_01995.
* D-Glycerate <=> 2-Hydroxy-3-oxopropanoate. D-Glycerate + NADP+ <=> 2-Hydroxy-3-oxopropanoate + NADPH + H+ (R01747, EC 1.1.1.60). Catalysed by 2-hydroxy-3-oxopropionate reductase: ATC04_01995.
* D-Glycerate => 2-Phospho-D-glycerate. D-Glycerate + ATP <=> 2-Phospho-D-glycerate + ADP (R08572, EC 2.7.1.165). Catalysed by glycerate 2-kinase: ATC04_01815.
* Acetate => Acetyl-CoA. ATP + Acetate + CoA <=> AMP + Diphosphate + Acetyl-CoA (R00235, EC 6.2.1.1). Catalysed by acetyl-CoA synthetase: ATC04_05125, ATC04_10450, ATC04_10455, ATC04_16705.
* N-Formylderivatives => Formate. 10-Formyltetrahydrofolate + H2O <=> Formate + Tetrahydrofolate (R00944, EC 3.5.1.10). Catalysed by formyltetrahydrofolate deformylase: purU (ATC04_01640), ATC04_01750, purU (ATC04_14610).

This pathway is Glyoxylate and dicarboxylate metabolism - Arthrobacter sp. YC-RL1.
KEGG pathway ary00630
Class: Metabolism > Carbohydrate metabolism

[Modules complete in this genome]
* Glycine cleavage system (M00621)
